Folate Metabolism in Escherichia coli (genome 562.19202)
Subsystem of BiGGr 562_19202, a genome-scale metabolic model of Escherichia coli (genome 562.19202). It holds 7 reactions and 8 genes.
The model file names no subsystems; reactions are grouped by the subsystem or pathway that their identifiers have in BiGG, VMH, KEGG or MetaCyc, so a group may be only a fragment of its pathway.

reaction | equation | compartment | EC | gene rule | PMID
GCALDD: Glycolaldehyde dehydrogenase | (Z)-1,2-ethenediol + H2O + NAD(1-) → glycolate + 2 hydron + NADH(2-) | cytosol | 1.2.1.21 | ABAFGPLL_02378 | -
MTHFC_1: methenyltetrahydrofolate cyclohydrolase | H2O + (6R)-5,10-methenyltetrahydrofolate ⇌ (6R)-10-formyltetrahydrofolate(2-) + hydron | cytosol | 1.5.1.15, 3.5.4.9 | ABAFGPLL_03311 | -
FTHFD: formyltetrahydrofolate deformylase | (6R)-10-formyltetrahydrofolate(2-) + H2O → formate + hydron + (6S)-5,6,7,8-tetrahydrofolate(2-) | cytosol | 3.5.1.10 | ABAFGPLL_02592 | -
FTHFLi: formate-tetrahydrofolate ligase | ATP(4-) + formate + (6S)-5,6,7,8-tetrahydrofolate(2-) → (6R)-10-formyltetrahydrofolate(2-) + ADP(3-) + phosphate | cytosol | 6.3.4.3 | - | -
GLYCL: Glycine Cleavage System | glycine + NAD(1-) + (6S)-5,6,7,8-tetrahydrofolate(2-) → CO2 + (6R)-5,10-methylenetetrahydrofolate(2-) + NADH(2-) + ammonium | cytosol | 1.4.4.2, 1.8.1.4, 2.1.2.10 | ABAFGPLL_00862 and ABAFGPLL_00863 and ABAFGPLL_03768 and ABAFGPLL_00861 | -
MTHFD: methylenetetrahydrofolate dehydrogenase (NADP) | (6R)-5,10-methylenetetrahydrofolate(2-) + NADP(3-) ⇌ (6R)-5,10-methenyltetrahydrofolate + NADPH(4-) | cytosol | 1.5.1.5 | ABAFGPLL_03311 | -
THFAT: Aminomethyltransferase | H2O + (6R)-5,10-methenyltetrahydrofolate → (6S)-5-formyltetrahydrofolate(2-) + hydron | cytosol | 2.1.2.10 | ABAFGPLL_01208 | -